AGORA2 Helicobacter pylori GAMchJs124i: Methionine and cysteine metabolism
Organism: Helicobacter pylori GAMchJs124i
13 reactions and 11 genes.
Reactions are grouped by the subsystem they have in other AGORA2 strains.

- 3-mercaptopyruvate + Sulfite -> Pyruvate + thiosulfate(2-) in the cytoplasm. 3-Mercaptopyruvate:Cyanide Sulfurtransferase (EC 2.8.1.2), encoded by WP_025450546.1 or WP_001155627.1 or HMPREF1434_RS08045. Rhea 21743; KEGG R03105.
- hydrogen cyanide + 3-mercaptopyruvate -> H+ + Pyruvate + thiocyanate in the cytoplasm. 3-Mercaptopyruvate Sulfurtransferase (EC 2.8.1.2), encoded by WP_025450546.1 or HMPREF1434_RS08045 or WP_001155627.1. KEGG R03106; MetaNetX MNXR101422.
- L-Methionine Sulfoxide + Reduced thioredoxin <-> H2O + L-methionine + Oxidized thioredoxin in the cytoplasm. L-methionine-S-oxide reductase, reversible (EC 1.8.4.13, 1.8.4.14), encoded by HMPREF1434_RS09190. MetaNetX MNXR83306.
- ATP + H2O + L-methionine -> S-Adenosyl-L-methionine + phosphate + Diphosphate in the cytoplasm. Methionine Adenosyltransferase (EC 2.5.1.6), encoded by HMPREF1434_RS09055. Rhea 21083; KEGG R00177; MetaNetX MNXR101407.
- S-Ribosyl-L-homocysteine -> 4,5-dihydroxy-2,3-pentanedione + L-homocysteine in the cytoplasm. S-ribosylhomocysteine cleavage enzyme (EC 4.4.1.21), encoded by HMPREF1434_RS08640. MetaNetX MNXR4623.
- L-homocysteine + L-serine -> L-cystathionine + H2O in the cytoplasm. Cystathionine Beta-Synthase (EC 4.2.1.22), encoded by 1159062.3.741_8.peg. Rhea 10115; KEGG R01290; MetaNetX MNXR97019.
- L-cystathionine + H2O -> 2-Oxobutanoate + L-cysteine + Ammonium in the cytoplasm. Cystathionine G-Lyase (EC 4.4.1.1), encoded by HMPREF1434_RS08645. Rhea 14008; KEGG R01001; MetaNetX MNXR97012.
- H2O + O-Succinyl-L-homoserine <-> 2-Oxobutanoate + H+ + Ammonium + Succinate in the cytoplasm. O-succinylhomoserine lyase (elimination), reversible (EC 4.2.99.9), encoded by WP_025450665.1. MetaNetX MNXR84197.
- L-cysteine + O-Succinyl-L-homoserine <-> L-cystathionine + H+ + Succinate in the cytoplasm. O-succinylhomoserine lyase reversible (EC 4.2.99.9), encoded by WP_025450665.1. MetaNetX MNXR15065.
- L-cysteine + H2O -> Hydrogen sulfide + Ammonium + Pyruvate in the cytoplasm. Cysteine Desulfhydrase (EC 4.4.1.1), encoded by HMPREF1434_RS08645. MetaNetX MNXR82085.
- O-Acetyl-L-serine + Hydrogen sulfide -> Acetate + L-cysteine + H+ in the cytoplasm. cysteine synthase (EC 2.5.1.47), encoded by 1159062.3.741_8.peg. MetaNetX MNXR30965.
- Acetyl-CoA + L-serine -> O-Acetyl-L-serine + CoA in the cytoplasm. Serine acetyltransferase (EC 2.3.1.30), encoded by 1159062.3.36_1.peg. MetaNetX MNXR4808.
- L-serine -> Ammonium + Pyruvate in the cytoplasm. L-Serine Ammonia-Lyase Ec:4.3.1.17, encoded by HMPREF1434_RS08750 and HMPREF1434_RS08750. MetaNetX MNXR84190.